One subsystem of Aliivibrio_sp_A13_bc59_testmultiplegenomes (TheMEMOLab/SalmonMicrobialGenomeAtlas_SMGA), a genome-scale metabolic model of an organism or community that the file does not name: 64 reactions and 37 genes.
The model file names no subsystems; reactions are grouped by the subsystem or pathway that their identifiers have in BiGG, VMH, KEGG or MetaCyc, so a group may be only a fragment of its pathway.

- ATP + 2do5hmc5dp -> ADP + 2do5hmc5tp in the cytosol. ATP 2 deoxy 5 hydroxymethylcytidine 5 diphosphate phosphotransferase (EC 2.7.4.6), encoded by Aliivibrio_sp._A13_bc59__testmultiplegenomes.RAST.CDS.181.
- ATP + UDP <-> ADP + UTP in the cytosol. ATP UDP phosphotransferase (EC 2.7.4.6), encoded by Aliivibrio_sp._A13_bc59__testmultiplegenomes.RAST.CDS.181.
- UTP + Cytidine -> H+ + UDP + CMP in the cytosol. UTP cytidine 5 phosphotransferase (EC 2.7.1.48), encoded by Aliivibrio_sp._A13_bc59__testmultiplegenomes.RAST.CDS.1488.
- ATP + Ammonium + UTP -> 2 H+ + ADP + Phosphate + CTP in the cytosol. UTP ammonia ligase ADP forming (EC 6.3.4.2), encoded by Aliivibrio_sp._A13_bc59__testmultiplegenomes.RAST.CDS.1796.
- H2O + CTP -> 2 H+ + Diphosphate + CMP in the cytosol. CTP diphosphohydrolase diphosphate forming (EC 3.6.1.-, 3.6.1.65, 3.6.1.8), encoded by Aliivibrio_sp._A13_bc59__testmultiplegenomes.RAST.CDS.1797.
- ATP + CDP <-> ADP + CTP in the cytosol. ATP CDP phosphotransferase (EC 2.7.4.6), encoded by Aliivibrio_sp._A13_bc59__testmultiplegenomes.RAST.CDS.181.
- CTP + Reduced thioredoxin -> H2O + DCTP + Oxidized thioredoxin in the cytosol. 2 Deoxyuridine 5 triphosphate oxydized thioredoxin 2 oxidoreductase (EC 1.17.4.2), encoded by Aliivibrio_sp._A13_bc59__testmultiplegenomes.RAST.CDS.3605.
- ATP + DCDP <-> ADP + DCTP in the cytosol. ATP dCDP phosphotransferase (EC 2.7.4.6), encoded by Aliivibrio_sp._A13_bc59__testmultiplegenomes.RAST.CDS.181.
- Uridine + DCTP <-> H+ + UMP + DCDP in the cytosol. dCTP uridine 5 phosphotransferase (EC 2.7.1.48), encoded by Aliivibrio_sp._A13_bc59__testmultiplegenomes.RAST.CDS.1488.
- ATP + H+ + DCMP <-> ADP + DCDP in the cytosol. ATP dCMP phosphotransferase (EC 2.7.4.14, 2.7.4.25), encoded by Aliivibrio_sp._A13_bc59__testmultiplegenomes.RAST.CDS.1496.
- Cytidine + DCTP <-> H+ + CMP + DCDP in the cytosol. dCTP cytidine 5 phosphotransferase (EC 2.7.1.48), encoded by Aliivibrio_sp._A13_bc59__testmultiplegenomes.RAST.CDS.1488.
- ATP + H+ + UMP <-> ADP + UDP in the cytosol. ATP UMP phosphotransferase (EC 2.7.4.14, 2.7.4.22, 2.7.4.4), encoded by Aliivibrio_sp._A13_bc59__testmultiplegenomes.RAST.CDS.1713.
- H2O + UMP -> Phosphate + Uridine in the cytosol. Uridine 5 monophosphate phosphohydrolase (EC 3.1.3.5), encoded by (Aliivibrio_sp._A13_bc59__testmultiplegenomes.RAST.CDS.2373 or Aliivibrio_sp._A13_bc59__testmultiplegenomes.RAST.CDS.1790) or (Aliivibrio_sp._A13_bc59__testmultiplegenomes.RAST.CDS.1174 or Aliivibrio_sp._A13_bc59__testmultiplegenomes.RAST.CDS.353 or Aliivibrio_sp._A13_bc59__testmultiplegenomes.RAST.CDS.2795 or Aliivibrio_sp._A13_bc59__testmultiplegenomes.RAST.CDS.1082) or Aliivibrio_sp._A13_bc59__testmultiplegenomes.RAST.CDS.1790.
- ATP + Uridine -> H+ + ADP + UMP in the cytosol. ATP uridine 5 phosphotransferase (EC 2.7.1.48), encoded by Aliivibrio_sp._A13_bc59__testmultiplegenomes.RAST.CDS.1488.
- ITP + Uridine <-> H+ + UMP + IDP in the cytosol. ITP uridine 5 phosphotransferase (EC 2.7.1.48), encoded by Aliivibrio_sp._A13_bc59__testmultiplegenomes.RAST.CDS.1488.
- Cytidine + ITP <-> H+ + CMP + IDP in the cytosol. ITP cytidine 5 phosphotransferase (EC 2.7.1.48), encoded by Aliivibrio_sp._A13_bc59__testmultiplegenomes.RAST.CDS.1488.
- Uridine + DATP <-> H+ + UMP + DADP in the cytosol. dATP uridine 5 phosphotransferase (EC 2.7.1.48), encoded by Aliivibrio_sp._A13_bc59__testmultiplegenomes.RAST.CDS.1488.
- Cytidine + DATP <-> H+ + CMP + DADP in the cytosol. dATP cytidine 5 phosphotransferase (EC 2.7.1.48), encoded by Aliivibrio_sp._A13_bc59__testmultiplegenomes.RAST.CDS.1488.
- Uridine + DGTP <-> H+ + UMP + DGDP in the cytosol. dGTP uridine 5 phosphotransferase (EC 2.7.1.48), encoded by Aliivibrio_sp._A13_bc59__testmultiplegenomes.RAST.CDS.1488.
- Cytidine + DGTP <-> H+ + CMP + DGDP in the cytosol. dGTP cytidine 5 phosphotransferase (EC 2.7.1.48), encoded by Aliivibrio_sp._A13_bc59__testmultiplegenomes.RAST.CDS.1488.
- Uridine + DUTP <-> H+ + UMP + DUDP in the cytosol. dUTP uridine 5 phosphotransferase (EC 2.7.1.48), encoded by Aliivibrio_sp._A13_bc59__testmultiplegenomes.RAST.CDS.1488.
- ATP + H+ + DUMP <-> ADP + DUDP in the cytosol. ATP dUMP phosphotransferase (EC 2.7.4.4, 2.7.4.9), encoded by Aliivibrio_sp._A13_bc59__testmultiplegenomes.RAST.CDS.1470.
- ATP + DUDP <-> ADP + DUTP in the cytosol. ATP dUDP phosphotransferase (EC 2.7.4.6), encoded by Aliivibrio_sp._A13_bc59__testmultiplegenomes.RAST.CDS.181.
- Cytidine + DUTP <-> H+ + CMP + DUDP in the cytosol. dUTP cytidine 5 phosphotransferase (EC 2.7.1.48), encoded by Aliivibrio_sp._A13_bc59__testmultiplegenomes.RAST.CDS.1488.
- UTP + Uridine -> H+ + UDP + UMP in the cytosol. UTP uridine 5 phosphotransferase (EC 2.7.1.48), encoded by Aliivibrio_sp._A13_bc59__testmultiplegenomes.RAST.CDS.1488.
- GTP + Uridine -> H+ + UMP + GDP in the cytosol. GTP uridine 5 phosphotransferase (EC 2.7.1.48), encoded by Aliivibrio_sp._A13_bc59__testmultiplegenomes.RAST.CDS.1488.
- Phosphate + Uridine <-> Uracil + Alpha-D-Ribose 1-phosphate in the cytosol. Uridine phosphate alpha D ribosyltransferase (EC 2.4.2.2, 2.4.2.3), encoded by Aliivibrio_sp._A13_bc59__testmultiplegenomes.RAST.CDS.1195.
- 5-Phospho-alpha-D-ribose 1-diphosphate + Uracil -> H+ + Diphosphate + UMP in the cytosol. UMP diphosphate phospho alpha D ribosyltransferase (EC 2.4.2.9), encoded by Aliivibrio_sp._A13_bc59__testmultiplegenomes.RAST.CDS.1681.
- Phosphate + Deoxyuridine <-> Uracil + 2-Deoxy-D-ribose 1-phosphate in the cytosol. deoxyuridine orthophosphate 2 deoxy D ribosyltransferase (EC 2.4.2.1, 2.4.2.23, 2.4.2.3), encoded by Aliivibrio_sp._A13_bc59__testmultiplegenomes.RAST.CDS.65 or Aliivibrio_sp._A13_bc59__testmultiplegenomes.RAST.CDS.2788.
- Phosphate + Thymidine <-> Thymine + 2-Deoxy-D-ribose 1-phosphate in the cytosol. thymidine phosphate deoxy alpha D ribosyltransferase (EC 2.4.2.2, 2.4.2.4), encoded by Aliivibrio_sp._A13_bc59__testmultiplegenomes.RAST.CDS.63.
- Uridine + DTTP -> H+ + UMP + DTDP in the cytosol. dTTP uridine 5 phosphotransferase (EC 2.7.1.48), encoded by Aliivibrio_sp._A13_bc59__testmultiplegenomes.RAST.CDS.1488.
- ATP + DTDP <-> ADP + DTTP in the cytosol. ATP dTDP phosphotransferase (EC 2.7.4.6), encoded by Aliivibrio_sp._A13_bc59__testmultiplegenomes.RAST.CDS.181.
- Cytidine + DTTP -> H+ + CMP + DTDP in the cytosol. dTTP cytidine 5 phosphotransferase (EC 2.7.1.48), encoded by Aliivibrio_sp._A13_bc59__testmultiplegenomes.RAST.CDS.1488.
- ATP + H+ + DTMP <-> ADP + DTDP in the cytosol. ATP dTMP phosphotransferase (EC 2.7.4.12, 2.7.4.13, 2.7.4.9), encoded by Aliivibrio_sp._A13_bc59__testmultiplegenomes.RAST.CDS.1470.
- ATP + H2O + L-Glutamine + UTP -> 2 H+ + ADP + Phosphate + L-Glutamate + CTP in the cytosol. UTP L glutamine amido ligase ADP forming (EC 6.3.4.2), encoded by Aliivibrio_sp._A13_bc59__testmultiplegenomes.RAST.CDS.1796.
- H2O + UTP -> 2 H+ + Diphosphate + UMP in the cytosol. Uridine triphosphate pyrophosphohydrolase (EC 3.6.1.19, 3.6.1.8), encoded by Aliivibrio_sp._A13_bc59__testmultiplegenomes.RAST.CDS.1797.
- UTP + Reduced thioredoxin -> H2O + DUTP + Oxidized thioredoxin in the cytosol. 2 Deoxyuridine 5 triphosphate oxydized thioredoxin 2 oxidoreductase (EC 1.17.4.2), encoded by Aliivibrio_sp._A13_bc59__testmultiplegenomes.RAST.CDS.3605.
- H2O + UDPglucose -> 2 H+ + UMP + D-Glucose 1-phosphate in the cytosol. UDP glucose glucophosphohydrolase (EC 3.6.1.45, 3.6.1.8, 3.6.1.9), encoded by Aliivibrio_sp._A13_bc59__testmultiplegenomes.RAST.CDS.1082 or Aliivibrio_sp._A13_bc59__testmultiplegenomes.RAST.CDS.353.
- H2O + CMP <-> Cytosine + Alpha-D-Ribose 5-phosphate in the cytosol. Cytidine 5 monophosphate phosphoribohydrolase (EC 3.2.2.10), encoded by Aliivibrio_sp._A13_bc59__testmultiplegenomes.RAST.CDS.158.
- H2O + H+ + Cytosine -> Ammonium + Uracil in the cytosol. Cytosine aminohydrolase (EC 3.5.4.1), encoded by Aliivibrio_sp._A13_bc59__testmultiplegenomes.RAST.CDS.90.
- H2O + CMP -> Phosphate + Cytidine in the cytosol. Cytidine 5 monophosphate phosphohydrolase (EC 3.1.3.5, 3.1.3.91), encoded by (Aliivibrio_sp._A13_bc59__testmultiplegenomes.RAST.CDS.1790 or Aliivibrio_sp._A13_bc59__testmultiplegenomes.RAST.CDS.2373) or (Aliivibrio_sp._A13_bc59__testmultiplegenomes.RAST.CDS.353 or Aliivibrio_sp._A13_bc59__testmultiplegenomes.RAST.CDS.1174 or Aliivibrio_sp._A13_bc59__testmultiplegenomes.RAST.CDS.2795 or Aliivibrio_sp._A13_bc59__testmultiplegenomes.RAST.CDS.1082) or Aliivibrio_sp._A13_bc59__testmultiplegenomes.RAST.CDS.1790.
- ATP + Cytidine -> H+ + ADP + CMP in the cytosol. ATP cytidine 5 phosphotransferase (EC 2.7.1.-, 2.7.1.213, 2.7.1.48), encoded by Aliivibrio_sp._A13_bc59__testmultiplegenomes.RAST.CDS.1488.
- GTP + Cytidine -> H+ + GDP + CMP in the cytosol. GTP cytidine 5 phosphotransferase (EC 2.7.1.-, 2.7.1.48), encoded by Aliivibrio_sp._A13_bc59__testmultiplegenomes.RAST.CDS.1488.
- H2O + H+ + Cytidine -> Ammonium + Uridine in the cytosol. Cytidine aminohydrolase (EC 3.5.4.5), encoded by Aliivibrio_sp._A13_bc59__testmultiplegenomes.RAST.CDS.1140.
- ATP + H+ + CMP <-> ADP + CDP in the cytosol. ATP CMP phosphotransferase (EC 2.7.4.14, 2.7.4.25), encoded by Aliivibrio_sp._A13_bc59__testmultiplegenomes.RAST.CDS.1496.
- CDP + Reduced thioredoxin -> H2O + DCDP + Oxidized thioredoxin in the cytosol. 2 Deoxycytidine diphosphate oxidized thioredoxin 2 oxidoreductase (EC 1.17.4.1), encoded by Aliivibrio_sp._A13_bc59__testmultiplegenomes.RAST.CDS.786 or Aliivibrio_sp._A13_bc59__testmultiplegenomes.RAST.CDS.787.
- 2 ATP + H2O + L-Glutamine + Bicarbonate -> 2 H+ + 2 ADP + Phosphate + L-Glutamate + Carbamoyl phosphate in the cytosol. hydrogen carbonate L glutamine amido ligase ADP forming carbamate phosphorylating (EC 6.3.5.5), encoded by Aliivibrio_sp._A13_bc59__testmultiplegenomes.RAST.CDS.31 and Aliivibrio_sp._A13_bc59__testmultiplegenomes.RAST.CDS.32.
- Carbamoyl phosphate + L-Aspartate -> H+ + Phosphate + N-Carbamoyl-L-aspartate in the cytosol. carbamoyl phosphate L aspartate carbamoyltransferase (EC 2.1.3.2), encoded by Aliivibrio_sp._A13_bc59__testmultiplegenomes.RAST.CDS.1903 or Aliivibrio_sp._A13_bc59__testmultiplegenomes.RAST.CDS.1904.
- H2O + dhor_S <-> H+ + N-Carbamoyl-L-aspartate in the cytosol. S dihydroorotate amidohydrolase (EC 3.5.2.3), encoded by Aliivibrio_sp._A13_bc59__testmultiplegenomes.RAST.CDS.2778.
- H2O + H+ + 5mtc -> Ammonium + Thymine in the cytosol. 5 Methylcytosine aminohydrolase (EC 3.5.4.1), encoded by Aliivibrio_sp._A13_bc59__testmultiplegenomes.RAST.CDS.90.
- H2O + H+ + DCMP -> Ammonium + DUMP in the cytosol. dCMP aminohydrolase (EC 3.5.4.12), encoded by Aliivibrio_sp._A13_bc59__testmultiplegenomes.RAST.CDS.3012.
- 5,10-Methylenetetrahydrofolate + DUMP -> 7,8-Dihydrofolate + DTMP in the cytosol. 5 10 Methylenetetrahydrofolate dUMP C methyltransferase (EC 2.1.1.45), encoded by Aliivibrio_sp._A13_bc59__testmultiplegenomes.RAST.CDS.1846.
- H2O + DTMP -> Phosphate + Thymidine in the cytosol. Thymidylate 5 phosphohydrolase (EC 3.1.3.35, 3.1.3.5), encoded by (Aliivibrio_sp._A13_bc59__testmultiplegenomes.RAST.CDS.2373 or Aliivibrio_sp._A13_bc59__testmultiplegenomes.RAST.CDS.1790) or (Aliivibrio_sp._A13_bc59__testmultiplegenomes.RAST.CDS.1174 or Aliivibrio_sp._A13_bc59__testmultiplegenomes.RAST.CDS.353 or Aliivibrio_sp._A13_bc59__testmultiplegenomes.RAST.CDS.2795 or Aliivibrio_sp._A13_bc59__testmultiplegenomes.RAST.CDS.1082) or Aliivibrio_sp._A13_bc59__testmultiplegenomes.RAST.CDS.1790.
- ATP + Thymidine -> H+ + ADP + DTMP in the cytosol. ATP thymidine 5 phosphotransferase (EC 2.7.1.21), encoded by Aliivibrio_sp._A13_bc59__testmultiplegenomes.RAST.CDS.1331 or Aliivibrio_sp._A13_bc59__testmultiplegenomes.RAST.CDS.1330.
- H2O + DUMP -> Phosphate + Deoxyuridine in the cytosol. 2 Deoxyuridine 5 monophosphate phosphohydrolase (EC 3.1.3.5), encoded by Aliivibrio_sp._A13_bc59__testmultiplegenomes.RAST.CDS.1790 or Aliivibrio_sp._A13_bc59__testmultiplegenomes.RAST.CDS.1790 or (Aliivibrio_sp._A13_bc59__testmultiplegenomes.RAST.CDS.1082 or Aliivibrio_sp._A13_bc59__testmultiplegenomes.RAST.CDS.353 or Aliivibrio_sp._A13_bc59__testmultiplegenomes.RAST.CDS.1174 or Aliivibrio_sp._A13_bc59__testmultiplegenomes.RAST.CDS.2795) or (Aliivibrio_sp._A13_bc59__testmultiplegenomes.RAST.CDS.2373 or Aliivibrio_sp._A13_bc59__testmultiplegenomes.RAST.CDS.1790).
- ATP + Deoxyuridine -> H+ + ADP + DUMP in the cytosol. ATP deoxyuridine 5 phosphotransferase (EC 2.7.1.21), encoded by Aliivibrio_sp._A13_bc59__testmultiplegenomes.RAST.CDS.1330 or Aliivibrio_sp._A13_bc59__testmultiplegenomes.RAST.CDS.1331.
- H2O + DCMP -> Phosphate + Deoxycytidine in the cytosol. 2 Deoxycytidine 5 monophosphate phosphohydrolase (EC 3.1.3.-, 3.1.3.5), encoded by Aliivibrio_sp._A13_bc59__testmultiplegenomes.RAST.CDS.1790 or (Aliivibrio_sp._A13_bc59__testmultiplegenomes.RAST.CDS.1082 or Aliivibrio_sp._A13_bc59__testmultiplegenomes.RAST.CDS.1174 or Aliivibrio_sp._A13_bc59__testmultiplegenomes.RAST.CDS.353 or Aliivibrio_sp._A13_bc59__testmultiplegenomes.RAST.CDS.2795) or (Aliivibrio_sp._A13_bc59__testmultiplegenomes.RAST.CDS.2373 or Aliivibrio_sp._A13_bc59__testmultiplegenomes.RAST.CDS.1790).
- H2O + H+ + Deoxycytidine -> Ammonium + Deoxyuridine in the cytosol. Deoxycytidine aminohydrolase (EC 3.5.4.14, 3.5.4.5), encoded by Aliivibrio_sp._A13_bc59__testmultiplegenomes.RAST.CDS.1140.
- 5-Phospho-alpha-D-ribose 1-diphosphate + Orotate -> H+ + Diphosphate + Orotidine 5'-phosphate in the cytosol. Orotidine 5 phosphate diphosphate phospho alpha D ribosyl transferase (EC 2.4.2.10), encoded by Aliivibrio_sp._A13_bc59__testmultiplegenomes.RAST.CDS.2424.
- H+ + Orotidine 5'-phosphate -> CO2 + UMP in the cytosol. orotidine 5 phosphate carboxy lyase UMP forming (EC 4.1.1.23), encoded by Aliivibrio_sp._A13_bc59__testmultiplegenomes.RAST.CDS.1491.
- H2O + 2',3'-Cyclic UMP -> H+ + 3 UMP in the cytosol. 2 3 Cyclic UMP 3 nucleotidohydrolase (EC 3.1.4.16), encoded by Aliivibrio_sp._A13_bc59__testmultiplegenomes.RAST.CDS.1174 or Aliivibrio_sp._A13_bc59__testmultiplegenomes.RAST.CDS.2652.
- H2O + 2',3'-Cyclic CMP -> H+ + 3 CMP in the cytosol. 2 3 Cyclic CMP 3 nucleotidohydrolase (EC 3.1.4.16), encoded by Aliivibrio_sp._A13_bc59__testmultiplegenomes.RAST.CDS.2652 or Aliivibrio_sp._A13_bc59__testmultiplegenomes.RAST.CDS.1174.
- Nicotinamide adenine dinucleotide phosphate + Reduced thioredoxin -> H+ + Nicotinamide adenine dinucleotide phosphate - reduced + Oxidized thioredoxin in the cytosol. NADPH oxidized thioredoxin oxidoreductase (EC 1.6.4.5, 1.8.1.9), encoded by Aliivibrio_sp._A13_bc59__testmultiplegenomes.RAST.CDS.482.
- UDP + Reduced thioredoxin -> H2O + DUDP + Oxidized thioredoxin in the cytosol. 2 Deoxyuridine 5 diphosphate oxidized thioredoxin 2 oxidoreductase (EC 1.17.4.1), encoded by Aliivibrio_sp._A13_bc59__testmultiplegenomes.RAST.CDS.786 or Aliivibrio_sp._A13_bc59__testmultiplegenomes.RAST.CDS.787.

Subsystem: Pyrimidine metabolism